# Microbial metabolism in diverse environments - Methylobacterium phyllosphaerae (part 1 of 2)
KEGG pathway mphy01120
Organism: Methylobacterium phyllosphaerae (Prokaryotes > Bacteria > Alphaproteobacteria > Methylobacterium)
Projected from a reference pathway through KEGG orthologs, so not all of it need apply to this organism.
Class: Pathway map

[Formaldehyde assimilation, serine pathway (module M00346, complete in this genome)]
Step 1: Glycine <=> L-Serine. 5,10-Methylenetetrahydrofolate + Glycine + H2O <=> Tetrahydrofolate + L-Serine (R00945, EC 2.1.2.1). Catalysed by glycine hydroxymethyltransferase: MCBMB27_03437.
Step 2: L-Serine <=> Hydroxypyruvate. L-Serine + Glyoxylate <=> Hydroxypyruvate + Glycine (R00588, EC 2.6.1.45). Catalysed by alanine-glyoxylate transaminase / serine-glyoxylate transaminase / serine-pyruvate transaminase: MCBMB27_03152.
Step 3: Hydroxypyruvate <=> D-Glycerate. D-Glycerate + NAD+ <=> Hydroxypyruvate + NADH + H+ (R01388, EC 1.1.1.26, 1.1.1.29). Catalysed by glyoxylate reductase: MCBMB27_02130; glycerate dehydrogenase: MCBMB27_03151.
Step 4: D-Glycerate <=> 2-Phospho-D-glycerate. D-Glycerate + ATP <=> 2-Phospho-D-glycerate + ADP (R08572, EC 2.7.1.165). Catalysed by glycerate 2-kinase: MCBMB27_05110.
Step 5: 2-Phospho-D-glycerate <=> Phosphoenolpyruvate. 2-Phospho-D-glycerate <=> Phosphoenolpyruvate + H2O (R00658, EC 4.2.1.11). Catalysed by enolase 1/2/3: MCBMB27_00579.
Step 6: Phosphoenolpyruvate <=> Oxaloacetate. Orthophosphate + Oxaloacetate <=> H2O + Phosphoenolpyruvate + CO2 (R00345, EC 4.1.1.31). Catalysed by phosphoenolpyruvate carboxylase: MCBMB27_03146, MCBMB27_04553.
Step 7: Oxaloacetate <=> (S)-Malate. (S)-Malate + NAD+ <=> Oxaloacetate + NADH + H+ (R00342, EC 1.1.1.37). Catalysed by malate dehydrogenase: MCBMB27_00514.
Step 8: (S)-Malate <=> L-Malyl-CoA. ATP + (S)-Malate + CoA <=> ADP + Orthophosphate + L-Malyl-CoA (R01256, EC 6.2.1.9). Catalysed by malate-CoA ligase subunit alpha: MCBMB27_03147; malate-CoA ligase subunit beta: MCBMB27_03148.
Step 9: L-Malyl-CoA <=> Glyoxylate. L-Malyl-CoA <=> Acetyl-CoA + Glyoxylate (R00473, EC 4.1.3.24). Catalysed by malyl-CoA/(S)-citramalyl-CoA lyase: MCBMB27_01298, MCBMB27_03145.
Step 10: Glyoxylate <=> Glycine. Reaction R00588 (MCBMB27_03152), as in step 2 of module M00346.

[Pentose phosphate pathway, oxidative phase, glucose-6P => ribulose-5P (module M00006, complete in this genome)]
Step 1: beta-D-Glucose 6-phosphate <=> D-Glucono-1,5-lactone 6-phosphate. beta-D-Glucose 6-phosphate + NADP+ <=> D-Glucono-1,5-lactone 6-phosphate + NADPH + H+ (R02736, EC 1.1.1.363, 1.1.1.49). Catalysed by glucose-6-phosphate 1-dehydrogenase: MCBMB27_03383, MCBMB27_03834. Alternatively: beta-D-Glucose 6-phosphate + NAD+ <=> D-Glucono-1,5-lactone 6-phosphate + NADH + H+ (R10907, EC 1.1.1.363). Catalysed by glucose-6-phosphate 1-dehydrogenase: MCBMB27_03383, MCBMB27_03834.
Step 2: D-Glucono-1,5-lactone 6-phosphate <=> 6-Phospho-D-gluconate. D-Glucono-1,5-lactone 6-phosphate + H2O <=> 6-Phospho-D-gluconate (R02035, EC 3.1.1.31). Catalysed by 6-phosphogluconolactonase: MCBMB27_01924.
Step 3: 6-Phospho-D-gluconate <=> D-Ribulose 5-phosphate. 6-Phospho-D-gluconate + NADP+ <=> D-Ribulose 5-phosphate + CO2 + NADPH + H+ (R01528, EC 1.1.1.44). Catalysed by 6-phosphogluconate dehydrogenase: MCBMB27_01923. Alternatively: 6-Phospho-D-gluconate + NAD+ <=> D-Ribulose 5-phosphate + CO2 + NADH + H+ (R10221, EC 1.1.1.343). Catalysed by 6-phosphogluconate dehydrogenase: MCBMB27_01923.

[Pentose phosphate pathway, non-oxidative phase, fructose-6P => ribose-5P (module M00007, complete in this genome)]
Step 1: D-Fructose 6-phosphate + D-Glyceraldehyde 3-phosphate <=> D-Erythrose 4-phosphate + D-Xylulose 5-phosphate (R01067, EC 2.2.1.1). Catalysed by transketolase: MCBMB27_01921, MCBMB27_02434, MCBMB27_02435, MCBMB27_02439.
Step 2: D-Erythrose 4-phosphate + D-Fructose 6-phosphate <=> Sedoheptulose 7-phosphate + D-Glyceraldehyde 3-phosphate. Sedoheptulose 7-phosphate + D-Glyceraldehyde 3-phosphate <=> D-Erythrose 4-phosphate + D-Fructose 6-phosphate (R08575, EC 2.2.1.2). Catalysed by transaldolase / glucose-6-phosphate isomerase: MCBMB27_01922.
Step 3: Sedoheptulose 7-phosphate + D-Glyceraldehyde 3-phosphate <=> D-Ribose 5-phosphate + D-Xylulose 5-phosphate (R01641, EC 2.2.1.1). Catalysed by transketolase: MCBMB27_01921, MCBMB27_02434, MCBMB27_02435, MCBMB27_02439.
Step 4: D-Xylulose 5-phosphate <=> D-Ribulose 5-phosphate. D-Ribulose 5-phosphate <=> D-Xylulose 5-phosphate (R01529, EC 5.1.3.1). Catalysed by ribulose-phosphate 3-epimerase: MCBMB27_03043.
Step 5: D-Ribulose 5-phosphate <=> D-Ribose 5-phosphate. Reaction R01056. No gene is listed for this step.

[Entner-Doudoroff pathway, glucose-6P => glyceraldehyde-3P + pyruvate (module M00008, complete in this genome)]
Step 1: beta-D-Glucose 6-phosphate <=> D-Glucono-1,5-lactone 6-phosphate. Reaction R02736 (MCBMB27_03383, MCBMB27_03834), as in step 1 of module M00006.
Step 2: D-Glucono-1,5-lactone 6-phosphate <=> 6-Phospho-D-gluconate. Reaction R02035 (MCBMB27_01924), as in step 2 of module M00006.
Step 3: 6-Phospho-D-gluconate <=> 2-Dehydro-3-deoxy-6-phospho-D-gluconate. 6-Phospho-D-gluconate <=> 2-Dehydro-3-deoxy-6-phospho-D-gluconate + H2O (R02036, EC 4.2.1.12). Catalysed by phosphogluconate dehydratase: MCBMB27_02916.
Step 4: 2-Dehydro-3-deoxy-6-phospho-D-gluconate <=> D-Glyceraldehyde 3-phosphate + Pyruvate (R05605, EC 4.1.2.14). Catalysed by 2-dehydro-3-deoxyphosphogluconate aldolase / (4S)-4-hydroxy-2-oxoglutarate aldolase: MCBMB27_02917.

[Assimilatory sulfate reduction, sulfate => H2S (module M00176, complete in this genome)]
Step 1: Sulfate <=> Adenylyl sulfate. ATP + Sulfate <=> Diphosphate + Adenylyl sulfate (R00529, EC 2.7.7.4). Catalysed by sulfate adenylyltransferase subunit 1: MCBMB27_01413; sulfate adenylyltransferase subunit 2: MCBMB27_01412.
Step 2: Adenylyl sulfate <=> 3'-Phosphoadenylyl sulfate. ATP + Adenylyl sulfate <=> ADP + 3'-Phosphoadenylyl sulfate (R00509, EC 2.7.1.25). Catalysed by adenylylsulfate kinase: MCBMB27_01504.
Step 3: 3'-Phosphoadenylyl sulfate <=> Sulfite. Thioredoxin + 3'-Phosphoadenylyl sulfate <=> Thioredoxin disulfide + Sulfite + Adenosine 3',5'-bisphosphate (R02021, EC 1.8.4.8). Catalysed by phosphoadenosine phosphosulfate reductase: MCBMB27_01411.
Step 4: Sulfite <=> Hydrogen sulfide. Hydrogen sulfide + 3 NADP+ + 3 H2O <=> Sulfite + 3 NADPH + 3 H+ (R00858, EC 1.8.1.2). Catalysed by sulfite reductase (NADPH) flavoprotein alpha-component: MCBMB27_01409, MCBMB27_01913; sulfite reductase (NADPH) hemoprotein beta-component: MCBMB27_01408.

[Assimilatory nitrate reduction, nitrate => ammonia (module M00531, complete in this genome)]
Step 1: Nitrate <=> Nitrite. Nitrite + Acceptor + H2O <=> Nitrate + Reduced acceptor (R00798, EC 1.7.99.-). Catalysed by assimilatory nitrate reductase catalytic subunit: MCBMB27_01912.
Step 2: Nitrite <=> Ammonia. Ammonia + 2 H2O + 6 Oxidized ferredoxin <=> Nitrite + 6 Reduced ferredoxin + 6 H+ (R00790, EC 1.7.7.1). Catalysed by ferredoxin-nitrite reductase: MCBMB27_01914. Alternatively: Ammonia + 3 NAD+ + 2 H2O <=> Nitrite + 3 NADH + 3 H+ (R00787, EC 1.7.1.4). Catalysed by nitrite reductase [NAD(P)H] large subunit: MCBMB27_01915. Alternatively: Ammonia + 3 NADP+ + 2 H2O <=> Nitrite + 3 NADPH + 3 H+ (R00789, EC 1.7.1.4). Catalysed by nitrite reductase [NAD(P)H] large subunit: MCBMB27_01915.

[Phosphate acetyltransferase-acetate kinase pathway, acetyl-CoA => acetate (module M00579, complete in this genome)]
Step 1: Acetyl-CoA <=> Acetyl phosphate. Acetyl-CoA + Orthophosphate <=> CoA + Acetyl phosphate (R00230, EC 2.3.1.8). Catalysed by phosphate acetyltransferase: MCBMB27_03542.
Step 2: Acetyl phosphate <=> Acetate. ATP + Acetate <=> ADP + Acetyl phosphate (R00315, EC 2.7.2.1). Catalysed by acetate kinase: MCBMB27_02787.

[CAM (Crassulacean acid metabolism), light (module M00169, complete in this genome)]
Step 1: (S)-Malate <=> Pyruvate + CO2. (S)-Malate + NADP+ <=> Pyruvate + CO2 + NADPH + H+ (R00216, EC 1.1.1.40). Catalysed by malate dehydrogenase (oxaloacetate-decarboxylating)(NADP+): MCBMB27_00075.
Step 2: Pyruvate <=> Phosphoenolpyruvate. ATP + Pyruvate + Orthophosphate <=> AMP + Phosphoenolpyruvate + Diphosphate (R00206, EC 2.7.9.1). Catalysed by pyruvate, orthophosphate dikinase: MCBMB27_02249.

[Ethylmalonyl pathway (module M00373, partly present)]
Step 1: Acetyl-CoA <=> Acetoacetyl-CoA. 2 Acetyl-CoA <=> CoA + Acetoacetyl-CoA (R00238, EC 2.3.1.16, 2.3.1.9). Catalysed by acetyl-CoA C-acetyltransferase: MCBMB27_00281, MCBMB27_00945, MCBMB27_03963, MCBMB27_04560, MCBMB27_04986; acetyl-CoA acyltransferase: MCBMB27_00653, MCBMB27_02762.
Step 2: Acetoacetyl-CoA <=> (R)-3-Hydroxybutanoyl-CoA. (R)-3-Hydroxybutanoyl-CoA + NADP+ <=> Acetoacetyl-CoA + NADPH + H+ (R01977, EC 1.1.1.36). Catalysed by acetoacetyl-CoA reductase: MCBMB27_04561.
Step 3: (R)-3-Hydroxybutanoyl-CoA <=> Crotonoyl-CoA. (R)-3-Hydroxybutanoyl-CoA <=> Crotonoyl-CoA + H2O (R03027, EC 4.2.1.55). Catalysed by 3-hydroxybutyryl-CoA dehydratase: MCBMB27_04484.
Step 4: Crotonoyl-CoA <=> (2S)-Ethylmalonyl-CoA. (2S)-Ethylmalonyl-CoA + NADP+ <=> Crotonoyl-CoA + CO2 + NADPH + H+ (R09291, EC 1.3.1.85). Catalysed by crotonyl-CoA carboxylase/reductase: MCBMB27_00696.
Step 5: (2S)-Ethylmalonyl-CoA <=> (2R)-Ethylmalonyl-CoA (R09979, EC 5.1.99.1). Catalysed by methylmalonyl-CoA/ethylmalonyl-CoA epimerase: MCBMB27_01643.
Step 6: (2R)-Ethylmalonyl-CoA <=> (2S)-Methylsuccinyl-CoA (R09292, EC 5.4.99.63). Catalysed by ethylmalonyl-CoA mutase: MCBMB27_00697.
Step 7: (2S)-Methylsuccinyl-CoA <=> 2-Methylfumaryl-CoA. (2S)-Methylsuccinyl-CoA + Electron-transferring flavoprotein <=> 2-Methylfumaryl-CoA + Reduced electron-transferring flavoprotein (R09293, EC 1.3.8.12). Catalysed by (2S)-methylsuccinyl-CoA dehydrogenase: MCBMB27_03874.
Step 8: 2-Methylfumaryl-CoA <=> L-erythro-3-Methylmalyl-CoA. L-erythro-3-Methylmalyl-CoA <=> 2-Methylfumaryl-CoA + H2O (R05076, EC 4.2.1.148). Catalysed by 2-methylfumaryl-CoA hydratase: MCBMB27_03974.
Step 9: L-erythro-3-Methylmalyl-CoA <=> Propanoyl-CoA + Glyoxylate. Propanoyl-CoA + Glyoxylate <=> L-erythro-3-Methylmalyl-CoA (R00934, EC 4.1.3.24). Catalysed by malyl-CoA/(S)-citramalyl-CoA lyase: MCBMB27_01298, MCBMB27_03145.
Step 10: Glyoxylate <=> L-Malyl-CoA. Reaction R00473 (MCBMB27_01298, MCBMB27_03145), as in step 9 of module M00346.
Step 11: L-Malyl-CoA <=> (S)-Malate. Reaction R10612. No gene is listed for this step.
Step 12: From the product of step 9: Propanoyl-CoA <=> (S)-Methylmalonyl-CoA. ATP + Propanoyl-CoA + HCO3- <=> ADP + Orthophosphate + (S)-Methylmalonyl-CoA (R01859, EC 6.4.1.3). Catalysed by propionyl-CoA carboxylase alpha subunit: MCBMB27_02193; propionyl-CoA carboxylase beta subunit: MCBMB27_02276.
Step 13: (S)-Methylmalonyl-CoA <=> (R)-Methylmalonyl-CoA. (R)-Methylmalonyl-CoA <=> (S)-Methylmalonyl-CoA (R02765, EC 5.1.99.1). Catalysed by methylmalonyl-CoA/ethylmalonyl-CoA epimerase: MCBMB27_01643.
Step 14: (R)-Methylmalonyl-CoA <=> Succinyl-CoA (R00833, EC 5.4.99.2). Catalysed by methylmalonyl-CoA mutase: MCBMB27_01366, MCBMB27_02548.

[3-Hydroxypropionate bi-cycle (module M00376, partly present)]
Step 1: Acetyl-CoA <=> Malonyl-CoA. ATP + Acetyl-CoA + HCO3- <=> ADP + Orthophosphate + Malonyl-CoA (R00742, EC 6.4.1.2). Catalysed by acetyl-CoA carboxylase, biotin carboxylase subunit: MCBMB27_02148; acetyl-CoA carboxylase biotin carboxyl carrier protein: MCBMB27_02147.
Step 2: Malonyl-CoA <=> 3-Oxopropanoate. Reaction R00740. No gene is listed for this step.
Step 3: 3-Oxopropanoate <=> 3-Hydroxypropanoate. Reaction R09289. No gene is listed for this step.
Step 4: 3-Hydroxypropanoate <=> 3-Hydroxypropionyl-CoA. Reaction R09286. No gene is listed for this step.
Step 5: 3-Hydroxypropionyl-CoA <=> Propenoyl-CoA. 3-Hydroxypropionyl-CoA <=> Propenoyl-CoA + H2O (R03045, EC 4.2.1.17). Catalysed by enoyl-CoA hydratase: MCBMB27_03263; 3-hydroxyacyl-CoA dehydrogenase / enoyl-CoA hydratase / 3-hydroxybutyryl-CoA epimerase: MCBMB27_04989.
Step 6: Propenoyl-CoA <=> Propanoyl-CoA. Propanoyl-CoA + NADP+ <=> Propenoyl-CoA + NADPH + H+ (R00919, EC 1.3.1.-). Catalysed by acrylyl-CoA reductase (NADPH): MCBMB27_03310.
Step 7: Propanoyl-CoA <=> (S)-Methylmalonyl-CoA. Reaction R01859 (MCBMB27_02193, MCBMB27_02276), as in step 12 of module M00373.
Step 8: (S)-Methylmalonyl-CoA <=> (R)-Methylmalonyl-CoA. Reaction R02765 (MCBMB27_01643), as in step 13 of module M00373.
Step 9: (R)-Methylmalonyl-CoA <=> Succinyl-CoA. Reaction R00833 (MCBMB27_01366, MCBMB27_02548), as in step 14 of module M00373.
Step 10: Succinyl-CoA <=> Succinate. Reaction R00406. No gene is listed for this step.
Step 11: Succinate <=> Fumarate. Quinone + Succinate <=> Hydroquinone + Fumarate (R02164, EC 1.3.5.1). Catalysed by succinate dehydrogenase flavoprotein subunit: MCBMB27_05639; succinate dehydrogenase iron-sulfur subunit: MCBMB27_05640; succinate dehydrogenase cytochrome b subunit: MCBMB27_05637; succinate dehydrogenase membrane anchor subunit: MCBMB27_05638.
Step 12: Fumarate <=> (S)-Malate. (S)-Malate <=> Fumarate + H2O (R01082, EC 4.2.1.2). Catalysed by fumarate hydratase, class II: MCBMB27_04026, MCBMB27_04317.
Step 13: (S)-Malate <=> L-Malyl-CoA. Reaction R00406. No gene is listed for this step.
Step 14: L-Malyl-CoA <=> Acetyl-CoA + Glyoxylate. Reaction R00473 (MCBMB27_01298, MCBMB27_03145), as in step 9 of module M00346.
Step 15: From the product of step 6: Propanoyl-CoA <=> L-erythro-3-Methylmalyl-CoA. Reaction R00934 (MCBMB27_01298, MCBMB27_03145), as in step 9 of module M00373.
Step 16: L-erythro-3-Methylmalyl-CoA <=> 2-Methylfumaryl-CoA. Reaction R05076 (MCBMB27_03974), as in step 8 of module M00373.
Step 17: 2-Methylfumaryl-CoA <=> 3-Methylfumaryl-CoA. Reaction R09283. No gene is listed for this step.
Step 18: 3-Methylfumaryl-CoA <=> (3S)-Citramalyl-CoA. 3-Methylfumaryl-CoA + H2O <=> (3S)-Citramalyl-CoA (R09282, EC 4.2.1.153). Catalysed by 3-methylfumaryl-CoA hydratase: MCBMB27_02291.
Step 19: (3S)-Citramalyl-CoA <=> Acetyl-CoA + Pyruvate (R00237, EC 4.1.3.25). Catalysed by malyl-CoA/(S)-citramalyl-CoA lyase: MCBMB27_01298, MCBMB27_03145.

[Reductive pentose phosphate cycle (Calvin cycle) (module M00165, partly present)]
Step 1: CO2 + D-Ribulose 1,5-bisphosphate <=> 3-Phospho-D-glycerate. Reaction R00024. No gene is listed for this step.
Step 2: 3-Phospho-D-glycerate <=> 3-Phospho-D-glyceroyl phosphate. ATP + 3-Phospho-D-glycerate <=> ADP + 3-Phospho-D-glyceroyl phosphate (R01512, EC 2.7.2.3). Catalysed by phosphoglycerate kinase: MCBMB27_05142.
Step 3: 3-Phospho-D-glyceroyl phosphate <=> D-Glyceraldehyde 3-phosphate. D-Glyceraldehyde 3-phosphate + Orthophosphate + NAD+ <=> 3-Phospho-D-glyceroyl phosphate + NADH + H+ (R01061, EC 1.2.1.12). Catalysed by glyceraldehyde 3-phosphate dehydrogenase (phosphorylating): MCBMB27_05144.
Step 4: D-Glyceraldehyde 3-phosphate <=> Glycerone phosphate (R01015, EC 5.3.1.1). Catalysed by triosephosphate isomerase (TIM): MCBMB27_02517.
Step 5: D-Glyceraldehyde 3-phosphate + Glycerone phosphate <=> D-Fructose 1,6-bisphosphate. D-Fructose 1,6-bisphosphate <=> Glycerone phosphate + D-Glyceraldehyde 3-phosphate (R01068, EC 4.1.2.13). Catalysed by fructose-bisphosphate aldolase, class II: MCBMB27_05140; fructose-bisphosphate aldolase, class I: MCBMB27_00701.
Step 6: D-Fructose 1,6-bisphosphate <=> D-Fructose 6-phosphate. D-Fructose 1,6-bisphosphate + H2O <=> D-Fructose 6-phosphate + Orthophosphate (R00762, EC 3.1.3.11). Catalysed by fructose-1,6-bisphosphatase I: MCBMB27_03045; fructose-1,6-bisphosphatase II / sedoheptulose-1,7-bisphosphatase: MCBMB27_02359.
Step 7: D-Fructose 6-phosphate + D-Glyceraldehyde 3-phosphate <=> D-Erythrose 4-phosphate + D-Xylulose 5-phosphate. Reaction R01067 (MCBMB27_01921, MCBMB27_02434, MCBMB27_02435, MCBMB27_02439), as in step 1 of module M00007.
Step 8: D-Erythrose 4-phosphate + Glycerone phosphate <=> Sedoheptulose 1,7-bisphosphate. Sedoheptulose 1,7-bisphosphate <=> Glycerone phosphate + D-Erythrose 4-phosphate (R01829, EC 4.1.2.13). Catalysed by fructose-bisphosphate aldolase, class II: MCBMB27_05140; fructose-bisphosphate aldolase, class I: MCBMB27_00701.
Step 9: From the product of step 7: D-Erythrose 4-phosphate + D-Fructose 6-phosphate <=> Sedoheptulose 7-phosphate + D-Glyceraldehyde 3-phosphate. Reaction R08575 (MCBMB27_01922), as in step 2 of module M00007.
Step 10: From the product of step 8: Sedoheptulose 1,7-bisphosphate <=> Sedoheptulose 7-phosphate. Sedoheptulose 1,7-bisphosphate + H2O <=> Sedoheptulose 7-phosphate + Orthophosphate (R01845, EC 3.1.3.11, 3.1.3.37). Catalysed by fructose-1,6-bisphosphatase II / sedoheptulose-1,7-bisphosphatase: MCBMB27_02359.
Step 11: Sedoheptulose 7-phosphate + D-Glyceraldehyde 3-phosphate <=> D-Ribose 5-phosphate + D-Xylulose 5-phosphate. Reaction R01641 (MCBMB27_01921, MCBMB27_02434, MCBMB27_02435, MCBMB27_02439), as in step 3 of module M00007.
Step 12: D-Ribose 5-phosphate <=> D-Ribulose 5-phosphate. Reaction R01056. No gene is listed for this step.
Step 13: From the product of step 11: D-Xylulose 5-phosphate <=> D-Ribulose 5-phosphate. Reaction R01529 (MCBMB27_03043), as in step 4 of module M00007.
Step 14: D-Ribulose 5-phosphate <=> D-Ribulose 1,5-bisphosphate. ATP + D-Ribulose 5-phosphate <=> ADP + D-Ribulose 1,5-bisphosphate (R01523, EC 2.7.1.19). Catalysed by phosphoribulokinase: MCBMB27_03044.

[Pentose phosphate pathway (Pentose phosphate cycle) (module M00004, partly present)]
Step 1: beta-D-Glucose 6-phosphate <=> D-Glucono-1,5-lactone 6-phosphate. Reaction R02736 (MCBMB27_03383, MCBMB27_03834), as in step 1 of module M00006. Alternatively: Reaction R10907 (MCBMB27_03383, MCBMB27_03834), as in step 1 of module M00006.
Step 2: D-Glucono-1,5-lactone 6-phosphate <=> 6-Phospho-D-gluconate. Reaction R02035 (MCBMB27_01924), as in step 2 of module M00006.
Step 3: 6-Phospho-D-gluconate <=> D-Ribulose 5-phosphate. Reaction R01528 (MCBMB27_01923), as in step 3 of module M00006. Alternatively: Reaction R10221 (MCBMB27_01923), as in step 3 of module M00006.
Step 4: D-Ribulose 5-phosphate <=> D-Xylulose 5-phosphate. Reaction R01529 (MCBMB27_03043), as in step 4 of module M00007.
Step 5: From the product of step 3: D-Ribulose 5-phosphate <=> D-Ribose 5-phosphate. Reaction R01056. No gene is listed for this step.
Step 6: D-Ribose 5-phosphate + D-Xylulose 5-phosphate <=> Sedoheptulose 7-phosphate + D-Glyceraldehyde 3-phosphate. Reaction R01641 (MCBMB27_01921, MCBMB27_02434, MCBMB27_02435, MCBMB27_02439), as in step 3 of module M00007.
Step 7: Sedoheptulose 7-phosphate + D-Glyceraldehyde 3-phosphate <=> D-Erythrose 4-phosphate + D-Fructose 6-phosphate. Reaction R08575 (MCBMB27_01922), as in step 2 of module M00007.
Step 8: D-Erythrose 4-phosphate + D-Xylulose 5-phosphate <=> D-Fructose 6-phosphate + D-Glyceraldehyde 3-phosphate. Reaction R01067 (MCBMB27_01921, MCBMB27_02434, MCBMB27_02435, MCBMB27_02439), as in step 1 of module M00007.
Step 9: D-Fructose 6-phosphate <=> alpha-D-Glucose 6-phosphate. alpha-D-Glucose 6-phosphate <=> D-Fructose 6-phosphate (R13199, EC 5.3.1.9). Catalysed by transaldolase / glucose-6-phosphate isomerase: MCBMB27_01922.
Step 10: alpha-D-Glucose 6-phosphate <=> beta-D-Glucose 6-phosphate (R02739, EC 5.3.1.9). Catalysed by transaldolase / glucose-6-phosphate isomerase: MCBMB27_01922.

[Dimethylsulfoniopropionate (DMSP) degradation, demethylation pathway, DMSP => methanethiol (module M00990, partly present)]
Step 1: S,S-Dimethyl-beta-propiothetin <=> 3-(Methylthio)propanoate. Reaction R10333. No gene is listed for this step.
Step 2: 3-(Methylthio)propanoate <=> 3-(Methylthio)propanoyl-CoA. ATP + 3-(Methylthio)propanoate + CoA <=> AMP + Diphosphate + 3-(Methylthio)propanoyl-CoA (R10820, EC 6.2.1.44). Catalysed by 3-(methylthio)propionyl---CoA ligase: MCBMB27_01148, MCBMB27_05047.
Step 3: 3-(Methylthio)propanoyl-CoA <=> 3-(Methylthio)acryloyl-CoA. 3-(Methylthio)propanoyl-CoA + Acceptor <=> 3-(Methylthio)acryloyl-CoA + Reduced acceptor (R11130, EC 1.3.99.41). Catalysed by 3-(methylsulfanyl)propanoyl-CoA dehydrogenase: MCBMB27_02764, MCBMB27_03305, MCBMB27_04972.
Step 4: 3-(Methylthio)acryloyl-CoA <=> Methanethiol + Acetaldehyde. Reaction R10936. No gene is listed for this step.

[Further reactions]
* Crotonoyl-CoA <=> (S)-3-Hydroxybutanoyl-CoA. (S)-3-Hydroxybutanoyl-CoA <=> Crotonoyl-CoA + H2O (R03026, EC 4.2.1.17). Catalysed by enoyl-CoA hydratase: MCBMB27_03263; 3-hydroxyacyl-CoA dehydrogenase / enoyl-CoA hydratase / 3-hydroxybutyryl-CoA epimerase: MCBMB27_04989.
* (S)-3-Hydroxybutanoyl-CoA <=> Acetoacetyl-CoA. (S)-3-Hydroxybutanoyl-CoA + NAD+ <=> Acetoacetyl-CoA + NADH + H+ (R01975, EC 1.1.1.35). Catalysed by 3-hydroxyacyl-CoA dehydrogenase / enoyl-CoA hydratase / 3-hydroxybutyryl-CoA epimerase: MCBMB27_04989; 3-hydroxyacyl-CoA dehydrogenase: MCBMB27_00652, MCBMB27_02763.
* Succinate <=> Succinyl-CoA. ATP + Succinate + CoA <=> ADP + Orthophosphate + Succinyl-CoA (R00405, EC 6.2.1.5). Catalysed by succinyl-CoA synthetase alpha subunit: MCBMB27_00516; succinyl-CoA synthetase beta subunit: MCBMB27_00515.
* 2-Oxoglutarate <=> Isocitrate. Isocitrate + NADP+ <=> 2-Oxoglutarate + CO2 + NADPH + H+ (R00267, EC 1.1.1.42). Catalysed by isocitrate dehydrogenase: MCBMB27_04979.
* Oxaloacetate + Acetyl-CoA <=> Citrate. Citrate + CoA <=> Acetyl-CoA + H2O + Oxaloacetate (R00351, EC 2.3.3.1). Catalysed by citrate synthase: MCBMB27_01625.
* Isocitrate <=> Oxalosuccinate. Isocitrate + NADP+ <=> Oxalosuccinate + NADPH + H+ (R01899, EC 1.1.1.42). Catalysed by isocitrate dehydrogenase: MCBMB27_04979.
* Oxalosuccinate <=> 2-Oxoglutarate. Oxalosuccinate <=> 2-Oxoglutarate + CO2 (R00268, EC 1.1.1.42). Catalysed by isocitrate dehydrogenase: MCBMB27_04979.
* 2-Oxoglutarate <=> L-Glutamate. L-Glutamate + NADP+ + H2O <=> 2-Oxoglutarate + Ammonia + NADPH + H+ (R00248, EC 1.4.1.13). Catalysed by glutamate synthase (NADPH) large chain: MCBMB27_05018; glutamate synthase (NADPH) small chain: MCBMB27_05019.
* 5-Oxopentanoate <=> Glutarate. 5-Oxopentanoate + NAD+ + H2O <=> Glutarate + NADH + H+ (R02401, EC 1.2.1.20). Catalysed by succinate-semialdehyde dehydrogenase / glutarate-semialdehyde dehydrogenase: MCBMB27_02021, MCBMB27_04832.
* Glutaryl-CoA <=> Crotonoyl-CoA. Glutaryl-CoA + Electron-transferring flavoprotein <=> Crotonoyl-CoA + Reduced electron-transferring flavoprotein + CO2 (R02488, EC 1.3.8.6). Catalysed by glutaryl-CoA dehydrogenase: MCBMB27_04537.
* (R)-2-Hydroxyglutarate <=> 2-Oxoglutarate (R13036, EC 1.1.-.-). Catalysed by (R)-2-hydroxyglutarate dehydrogenase: MCBMB27_03055.
* trans-Cinnamate <=> cis-3-(3-Carboxyethenyl)-3,5-cyclohexadiene-1,2-diol. trans-Cinnamate + Oxygen + NADH + H+ <=> cis-3-(3-Carboxyethenyl)-3,5-cyclohexadiene-1,2-diol + NAD+ (R06783, EC 1.14.12.19). Catalysed by 3-phenylpropionate/trans-cinnamate dioxygenase ferredoxin reductase component: MCBMB27_03047.
* 5-Carboxy-2-pentenoyl-CoA <=> (3S)-3-Hydroxyadipyl-CoA. 5-Carboxy-2-pentenoyl-CoA + H2O <=> (3S)-3-Hydroxyadipyl-CoA (R06942, EC 4.2.1.17). Catalysed by enoyl-CoA hydratase: MCBMB27_03263; 3-hydroxyacyl-CoA dehydrogenase / enoyl-CoA hydratase / 3-hydroxybutyryl-CoA epimerase: MCBMB27_04989.
* (3S)-3-Hydroxyadipyl-CoA <=> 3-Oxoadipyl-CoA. (3S)-3-Hydroxyadipyl-CoA + NAD+ <=> 3-Oxoadipyl-CoA + NADH + H+ (R06941, EC 1.1.1.157, 1.1.1.35). Catalysed by 3-hydroxybutyryl-CoA dehydrogenase: MCBMB27_01562, MCBMB27_02401; 3-hydroxyacyl-CoA dehydrogenase / enoyl-CoA hydratase / 3-hydroxybutyryl-CoA epimerase: MCBMB27_04989.
* 3-Oxoadipyl-CoA <=> Succinyl-CoA. Succinyl-CoA + Acetyl-CoA <=> CoA + 3-Oxoadipyl-CoA (R00829, EC 2.3.1.16). Catalysed by acetyl-CoA acyltransferase: MCBMB27_00653, MCBMB27_02762.
* 5-Formyl-5,6,7,8-tetrahydromethanopterin <=> 5,10-Methenyltetrahydromethanopterin. 5,10-Methenyltetrahydromethanopterin + H2O <=> 5-Formyl-5,6,7,8-tetrahydromethanopterin + H+ (R03464, EC 3.5.4.27). Catalysed by methenyltetrahydromethanopterin cyclohydrolase: MCBMB27_00107.
* Formate + Tetrahydrofolate <=> 10-Formyltetrahydrofolate. Tetrahydrofolate + Formate + ATP <=> ADP + Orthophosphate + 10-Formyltetrahydrofolate (R00943, EC 6.3.4.3). Catalysed by formate--tetrahydrofolate ligase: MCBMB27_03632.
* 5,10-Methenyltetrahydrofolate <=> 5,10-Methylenetetrahydrofolate. 5,10-Methylenetetrahydrofolate + NADP+ <=> 5,10-Methenyltetrahydrofolate + NADPH (R01220, EC 1.5.1.5). Catalysed by methylenetetrahydrofolate/methylenetetrahydromethanopterin dehydrogenase (NADP+): MCBMB27_03150.
* 5,10-Methylenetetrahydrofolate <=> 5-Methyltetrahydrofolate. 5-Methyltetrahydrofolate + NAD+ <=> 5,10-Methylenetetrahydrofolate + NADH + H+ (R07168, EC 1.5.1.54). Catalysed by methylenetetrahydrofolate reductase (NADH): MCBMB27_01727.
* Maleic acid <=> Fumarate (R01087, EC 5.2.1.1). Catalysed by maleate isomerase: MCBMB27_00850.
* (2R)-3-Sulfolactate <=> 3-Sulfopyruvate. (2R)-3-Sulfolactate + NAD+ <=> 3-Sulfopyruvate + NADH + H+ (R07136, EC 1.1.1.37). Catalysed by malate dehydrogenase: MCBMB27_00514.
* L-Aspartate <=> 4-Phospho-L-aspartate. ATP + L-Aspartate <=> ADP + 4-Phospho-L-aspartate (R00480, EC 2.7.2.4). Catalysed by aspartate kinase: MCBMB27_05119.
* 4-Phospho-L-aspartate <=> L-Aspartate 4-semialdehyde. L-Aspartate 4-semialdehyde + Orthophosphate + NADP+ <=> 4-Phospho-L-aspartate + NADPH + H+ (R02291, EC 1.2.1.11). Catalysed by aspartate-semialdehyde dehydrogenase: MCBMB27_05105.
* 2-Dehydro-3-deoxy-D-gluconate <=> 2-Dehydro-3-deoxy-6-phospho-D-gluconate. ATP + 2-Dehydro-3-deoxy-D-gluconate <=> ADP + 2-Dehydro-3-deoxy-6-phospho-D-gluconate (R01541, EC 2.7.1.45). Catalysed by 2-dehydro-3-deoxygluconokinase: MCBMB27_01313.
* 3-Oxopropanoate <=> Acetyl-CoA. 3-Oxopropanoate + CoA + NAD+ <=> Acetyl-CoA + CO2 + NADH + H+ (R00705, EC 1.2.1.18, 1.2.1.27). Catalysed by malonate-semialdehyde dehydrogenase (acetylating) / methylmalonate-semialdehyde dehydrogenase: MCBMB27_03267.
* 3-Oxopropanoate <=> Acetyl-CoA. 3-Oxopropanoate + CoA + NADP+ <=> Acetyl-CoA + CO2 + NADPH + H+ (R00706, EC 1.2.1.18). Catalysed by malonate-semialdehyde dehydrogenase (acetylating) / methylmalonate-semialdehyde dehydrogenase: MCBMB27_03267.
* Oxaloacetate <=> Phosphoenolpyruvate. ATP + Oxaloacetate <=> ADP + Phosphoenolpyruvate + CO2 (R00341, EC 4.1.1.49). Catalysed by phosphoenolpyruvate carboxykinase (ATP): MCBMB27_02557.
* 2-Oxo-2,3-dihydrofuran-5-acetate <=> 3-Oxoadipate. 2-Oxo-2,3-dihydrofuran-5-acetate + H2O <=> 3-Oxoadipate (R02991, EC 3.1.1.24). Catalysed by 3-oxoadipate enol-lactonase: MCBMB27_03092.
* Methanol <=> Formaldehyde. Methanol + 2 Ferricytochrome cL <=> Formaldehyde + 2 Ferrocytochrome cL + 2 H+ (R01146, EC 1.1.2.10, 1.1.2.7). Catalysed by methanol dehydrogenase (cytochrome c) subunit 1: MCBMB27_03724; methanol dehydrogenase (cytochrome c) subunit 2: MCBMB27_03721; lanthanide-dependent methanol dehydrogenase: MCBMB27_00085, MCBMB27_01555.
* Thiosulfate <=> Sulfate. Thiosulfate + 5 H2O + 8 Ferricytochrome c <=> 2 Sulfate + 8 Ferrocytochrome c + 10 H+ (R10151). Catalysed by sulfur-oxidizing protein SoxY: MCBMB27_01587.
* (S)-Malate <=> Oxaloacetate. (S)-Malate + Quinone <=> Oxaloacetate + Hydroquinone (R00361, EC 1.1.5.4). Catalysed by malate dehydrogenase (quinone): MCBMB27_04314, MCBMB27_05331.
* Acetaldehyde <=> Acetate. Acetaldehyde + NAD+ + H2O <=> Acetate + NADH + H+ (R00710, EC 1.2.1.3). Catalysed by aldehyde dehydrogenase (NAD+): MCBMB27_04288.
* Acetaldehyde <=> Acetate. Acetaldehyde + NADP+ + H2O <=> Acetate + NADPH + H+ (R00711, EC 1.2.1.-). Catalysed by aldehyde dehydrogenase: MCBMB27_05133.
* Glycolate <=> Glyoxylate. Glycolate + Oxygen <=> Glyoxylate + Hydrogen peroxide (R00475, EC 1.1.3.15). Catalysed by glycolate dehydrogenase FAD-linked subunit: MCBMB27_03845; glycolate dehydrogenase FAD-binding subunit: MCBMB27_04164; glycolate dehydrogenase iron-sulfur subunit: MCBMB27_04163.
* Glycolate <=> Glyoxylate. Glycolate + Acceptor <=> Glyoxylate + Reduced acceptor (R00476, EC 1.1.99.14). Catalysed by glycolate dehydrogenase FAD-linked subunit: MCBMB27_03845; glycolate dehydrogenase FAD-binding subunit: MCBMB27_04164; glycolate dehydrogenase iron-sulfur subunit: MCBMB27_04163.
* Glycolate <=> Glyoxylate. Glycolate + NAD+ <=> Glyoxylate + NADH + H+ (R00717, EC 1.1.1.26, 1.1.1.29). Catalysed by glyoxylate reductase: MCBMB27_02130; glycerate dehydrogenase: MCBMB27_03151.
* (S)-Malate <=> Glyoxylate. (S)-Malate + CoA <=> Acetyl-CoA + H2O + Glyoxylate (R00472, EC 2.3.3.9). Catalysed by malate synthase: MCBMB27_01345.
* Pyruvate <=> Phosphoenolpyruvate. ATP + Pyruvate <=> ADP + Phosphoenolpyruvate (R00200, EC 2.7.1.40). Catalysed by pyruvate kinase: MCBMB27_02848, MCBMB27_05112.
* Pyruvate <=> Acetyl-CoA. Pyruvate + CoA + NAD+ <=> Acetyl-CoA + CO2 + NADH + H+ (R00209, EC 1.2.1.104). Catalysed by pyruvate dehydrogenase E1 component subunit alpha: MCBMB27_00583; pyruvate dehydrogenase E1 component subunit beta: MCBMB27_00584; pyruvate dehydrogenase E1 component: MCBMB27_04909; dihydrolipoyl dehydrogenase: MCBMB27_00521, MCBMB27_00588, MCBMB27_03208, MCBMB27_04907; pyruvate dehydrogenase E2 component (dihydrolipoyllysine-residue acetyltransferase): MCBMB27_00587, MCBMB27_04908.
* Pyruvate + Succinate semialdehyde <=> 2,4-Dihydroxyhept-2-enedioate. Succinate semialdehyde + Pyruvate <=> 2,4-Dihydroxyhept-2-enedioate (R01647, EC 4.1.2.52). Catalysed by 4-hydroxy-2-oxoheptanedioate aldolase: MCBMB27_00341, MCBMB27_01401.
* Succinate semialdehyde <=> Succinate. Succinate semialdehyde + NAD+ + H2O <=> Succinate + NADH + H+ (R00713, EC 1.2.1.16). Catalysed by succinate-semialdehyde dehydrogenase / glutarate-semialdehyde dehydrogenase: MCBMB27_02021, MCBMB27_04832.
* Succinate semialdehyde <=> Succinate. Succinate semialdehyde + NADP+ + H2O <=> Succinate + NADPH + H+ (R00714, EC 1.2.1.16, 1.2.1.79). Catalysed by succinate-semialdehyde dehydrogenase / glutarate-semialdehyde dehydrogenase: MCBMB27_02021, MCBMB27_04832.
* (S)-3-Hydroxybutanoyl-CoA <=> Acetoacetyl-CoA. (S)-3-Hydroxybutanoyl-CoA + NADP+ <=> Acetoacetyl-CoA + NADPH + H+ (R01976, EC 1.1.1.157). Catalysed by 3-hydroxybutyryl-CoA dehydrogenase: MCBMB27_01562, MCBMB27_02401.
* L-Glutamate <=> L-Glutamine. 2 L-Glutamate + NADP+ <=> L-Glutamine + 2-Oxoglutarate + NADPH + H+ (R00114, EC 1.4.1.13). Catalysed by glutamate synthase (NADPH) large chain: MCBMB27_05018; glutamate synthase (NADPH) small chain: MCBMB27_05019.
* L-Glutamate <=> 2-Oxoglutarate. L-Glutamate + NAD+ + H2O <=> 2-Oxoglutarate + Ammonia + NADH + H+ (R00243, EC 1.4.1.2). Catalysed by glutamate dehydrogenase: MCBMB27_05060.
* 2-Oxoglutarate <=> Succinyl-CoA. 2-Oxoglutarate + CoA + NAD+ <=> Succinyl-CoA + CO2 + NADH + H+ (R08549, EC 1.2.1.105). Catalysed by 2-oxoglutarate dehydrogenase E1 component: MCBMB27_00517; dihydrolipoyl dehydrogenase: MCBMB27_00521, MCBMB27_00588, MCBMB27_03208, MCBMB27_04907; 2-oxoglutarate dehydrogenase E2 component (dihydrolipoamide succinyltransferase): MCBMB27_00519.
* 4-Aminobutanoate <=> Succinate semialdehyde. 4-Aminobutanoate + Pyruvate <=> Succinate semialdehyde + L-Alanine (R10178, EC 2.6.1.96). Catalysed by 4-aminobutyrate---pyruvate transaminase: MCBMB27_00445.
* L-Glutamate <=> L-Glutamyl-tRNA(Glu). tRNA(Glu) + L-Glutamate + ATP <=> L-Glutamyl-tRNA(Glu) + Diphosphate + AMP (R05578, EC 6.1.1.17). Catalysed by glutamyl-tRNA synthetase: MCBMB27_01624, MCBMB27_04862.
* (S)-4-Amino-5-oxopentanoate <=> 5-Aminolevulinate. 5-Aminolevulinate <=> (S)-4-Amino-5-oxopentanoate (R02272, EC 5.4.3.8). Catalysed by glutamate-1-semialdehyde 2,1-aminomutase: MCBMB27_05325.
* 5-Aminolevulinate <=> Porphobilinogen. 2 5-Aminolevulinate <=> Porphobilinogen + 2 H2O (R00036, EC 4.2.1.24). Catalysed by porphobilinogen synthase: MCBMB27_04927.
* Porphobilinogen <=> Hydroxymethylbilane. 4 Porphobilinogen + H2O <=> Hydroxymethylbilane + 4 Ammonia (R00084, EC 2.5.1.61). Catalysed by hydroxymethylbilane synthase: MCBMB27_02280.
* Hydroxymethylbilane <=> Uroporphyrinogen III. Hydroxymethylbilane <=> Uroporphyrinogen III + H2O (R03165, EC 4.2.1.75). Catalysed by uroporphyrinogen-III synthase: MCBMB27_01669.
* Uroporphyrinogen III <=> Precorrin 2. 2 S-Adenosyl-L-methionine + Uroporphyrinogen III <=> 2 S-Adenosyl-L-homocysteine + Precorrin 2 (R03194, EC 2.1.1.107). Catalysed by uroporphyrin-III C-methyltransferase / precorrin-2 dehydrogenase / sirohydrochlorin ferrochelatase: MCBMB27_01911.
* Precorrin 2 <=> Sirohydrochlorin. Precorrin 2 + NAD+ <=> Sirohydrochlorin + NADH + H+ (R03947, EC 1.3.1.76). Catalysed by uroporphyrin-III C-methyltransferase / precorrin-2 dehydrogenase / sirohydrochlorin ferrochelatase: MCBMB27_01911.
* 3-Phospho-D-glycerate <=> 3-Phosphonooxypyruvate. 3-Phospho-D-glycerate + NAD+ <=> 3-Phosphonooxypyruvate + NADH + H+ (R01513, EC 1.1.1.95). Catalysed by D-3-phosphoglycerate dehydrogenase / 2-oxoglutarate reductase: MCBMB27_01054, MCBMB27_01119, MCBMB27_02064, MCBMB27_02895, MCBMB27_03926.
